AGORA2 Escherichia coli KTE192: O-glycan degradation
Organism: Escherichia coli KTE192
5 reactions and 3 genes.

reaction | equation | compartment | EC | gene rule | PMID
GD1b synthase | CMP-N-acetyl-beta-neuraminate(2-) + ganglioside GM1 <-> CMP + GD1b + H+ | cytosol | - | WP_000347214.1 or A13U_RS17290 | -
GD2 synthase | N-Acetyl-D-galactosaminyl-1,4-beta-N-acetylneuraminyl-2,3-alpha-D- galactosyl-1,4-beta-D-glucosylceramide + CMP-N-acetyl-beta-neuraminate(2-) <-> CMP + GD2 + H+ | cytosol | - | WP_000347214.1 or A13U_RS17290 | -
GQ1 synthase | CMP-N-acetyl-beta-neuraminate(2-) + GT1a <-> CMP + GQ1 + H+ | cytosol | - | WP_000347214.1 or A13U_RS17290 | -
GT1b synthase | CMP-N-acetyl-beta-neuraminate(2-) + N-acetylneuraminosyl-D-galactosyl-N-acetyl-D-galactosaminyl-(N-acetylneuraminosyl)-D-galactosyl-D-glucosylceramide dianion <-> CMP + GT1b + H+ | cytosol | - | A13U_RS17290 or WP_000347214.1 | -
Sialidase, Cytosol (Neu2) | GT1b + H2O -> N-acetylneuraminate + GD1b | cytosol | - | WP_000871491.1 | -

Genes: WP_000347214.1, A13U_RS17290, WP_000871491.1